# Biosynthesis of secondary metabolites - Neisseria meningitidis M04-240196 (serogroup B) (part 1 of 2)
KEGG pathway nmq01110
Organism: Neisseria meningitidis M04-240196 (serogroup B) (Prokaryotes > Bacteria > Betaproteobacteria > Neisseria)
Genes are placed on KEGG's reference pathway by orthology. The organism may not use every step.
Class: Pathway map

Valine/isoleucine biosynthesis, pyruvate => valine / 2-oxobutanoate => isoleucine (module M00019, complete in this genome)
1) Pyruvate <=> (S)-2-Acetolactate. (S)-2-Acetolactate + CO2 <=> 2 Pyruvate (R00226, EC 2.2.1.6). Catalysed by acetolactate synthase I/II/III large subunit: ilvB (NMBM04240196_0652); acetolactate synthase I/III small subunit: ilvN (NMBM04240196_0653).
2) (S)-2-Acetolactate <=> 3-Hydroxy-3-methyl-2-oxobutanoic acid (R05071, EC 1.1.1.86). Catalysed by ketol-acid reductoisomerase: ilvC (NMBM04240196_0655).
3) 3-Hydroxy-3-methyl-2-oxobutanoic acid <=> (R)-2,3-Dihydroxy-3-methylbutanoate. (R)-2,3-Dihydroxy-3-methylbutanoate + NADP+ <=> 3-Hydroxy-3-methyl-2-oxobutanoic acid + NADPH + H+ (R04440, EC 1.1.1.86). Catalysed by ketol-acid reductoisomerase: ilvC.
Alternative to steps 2-3: (S)-2-Acetolactate => (R)-2,3-Dihydroxy-3-methylbutanoate. (R)-2,3-Dihydroxy-3-methylbutanoate + NADP+ <=> (S)-2-Acetolactate + NADPH + H+ (R04439, EC 1.1.1.86). Catalysed by ketol-acid reductoisomerase: ilvC.
4) (R)-2,3-Dihydroxy-3-methylbutanoate <=> 3-Methyl-2-oxobutanoic acid. (R)-2,3-Dihydroxy-3-methylbutanoate <=> 3-Methyl-2-oxobutanoic acid + H2O (R04441, EC 4.2.1.9). Catalysed by dihydroxy-acid dehydratase: ilvD (NMBM04240196_1013).
5) 3-Methyl-2-oxobutanoic acid <=> L-Valine. L-Valine + 2-Oxoglutarate <=> 3-Methyl-2-oxobutanoic acid + L-Glutamate (R01214, EC 2.6.1.42). Catalysed by branched-chain amino acid aminotransferase: ilvE (NMBM04240196_0345).
6) New starting compound: 2-Oxobutanoate <=> (S)-2-Aceto-2-hydroxybutanoate. Pyruvate + 2-Oxobutanoate <=> (S)-2-Aceto-2-hydroxybutanoate + CO2 (R08648, EC 2.2.1.6). Catalysed by acetolactate synthase I/II/III large subunit: ilvB; acetolactate synthase I/III small subunit: ilvN.
7) (S)-2-Aceto-2-hydroxybutanoate <=> (R)-3-Hydroxy-3-methyl-2-oxopentanoate (R05069, EC 1.1.1.86). Catalysed by ketol-acid reductoisomerase: ilvC.
8) (R)-3-Hydroxy-3-methyl-2-oxopentanoate <=> (R)-2,3-Dihydroxy-3-methylpentanoate. (R)-2,3-Dihydroxy-3-methylpentanoate + NADP+ <=> (R)-3-Hydroxy-3-methyl-2-oxopentanoate + NADPH + H+ (R05068, EC 1.1.1.86). Catalysed by ketol-acid reductoisomerase: ilvC.
9) (R)-2,3-Dihydroxy-3-methylpentanoate <=> (S)-3-Methyl-2-oxopentanoic acid. (R)-2,3-Dihydroxy-3-methylpentanoate <=> (S)-3-Methyl-2-oxopentanoic acid + H2O (R05070, EC 4.2.1.9). Catalysed by dihydroxy-acid dehydratase: ilvD.
10) (S)-3-Methyl-2-oxopentanoic acid <=> L-Isoleucine. L-Isoleucine + 2-Oxoglutarate <=> (S)-3-Methyl-2-oxopentanoic acid + L-Glutamate (R02199, EC 2.6.1.42). Catalysed by branched-chain amino acid aminotransferase: ilvE.

Histidine biosynthesis, PRPP => histidine (module M00026, complete in this genome)
1) 5-Phospho-alpha-D-ribose 1-diphosphate <=> 1-(5-Phospho-D-ribosyl)-ATP. 1-(5-Phospho-D-ribosyl)-ATP + Diphosphate <=> ATP + 5-Phospho-alpha-D-ribose 1-diphosphate (R01071, EC 2.4.2.17). Catalysed by ATP phosphoribosyltransferase: hisG (NMBM04240196_0649); ATP phosphoribosyltransferase regulatory subunit: NMBM04240196_1352.
2) 1-(5-Phospho-D-ribosyl)-ATP <=> Phosphoribosyl-AMP. 1-(5-Phospho-D-ribosyl)-ATP + H2O <=> Phosphoribosyl-AMP + Diphosphate (R04035, EC 3.6.1.31). Catalysed by phosphoribosyl-ATP pyrophosphohydrolase: hisE (NMBM04240196_1562).
3) Phosphoribosyl-AMP <=> 5-(5-Phospho-D-ribosylaminoformimino)-1-(5-phosphoribosyl)-imidazole-4-carboxamide. Phosphoribosyl-AMP + H2O <=> 5-(5-Phospho-D-ribosylaminoformimino)-1-(5-phosphoribosyl)-imidazole-4-carboxamide (R04037, EC 3.5.4.19). Catalysed by phosphoribosyl-AMP cyclohydrolase: hisI (NMBM04240196_1539).
4) 5-(5-Phospho-D-ribosylaminoformimino)-1-(5-phosphoribosyl)-imidazole-4-carboxamide <=> N-(5'-Phospho-D-1'-ribulosylformimino)-5-amino-1-(5''-phospho-D-ribosyl)-4-imidazolecarboxamide (R04640, EC 5.3.1.16). Catalysed by phosphoribosylformimino-5-aminoimidazole carboxamide ribotide isomerase: hisA (NMBM04240196_1537).
5) N-(5'-Phospho-D-1'-ribulosylformimino)-5-amino-1-(5''-phospho-D-ribosyl)-4-imidazolecarboxamide <=> D-erythro-1-(Imidazol-4-yl)glycerol 3-phosphate. N-(5'-Phospho-D-1'-ribulosylformimino)-5-amino-1-(5''-phospho-D-ribosyl)-4-imidazolecarboxamide + L-Glutamine <=> D-erythro-1-(Imidazol-4-yl)glycerol 3-phosphate + 1-(5'-Phosphoribosyl)-5-amino-4-imidazolecarboxamide + L-Glutamate (R04558, EC 4.3.2.10). Catalysed by imidazole glycerol-phosphate synthase subunit HisF: hisF (NMBM04240196_1538); imidazole glycerol-phosphate synthase subunit HisH: hisH (NMBM04240196_1536).
6) D-erythro-1-(Imidazol-4-yl)glycerol 3-phosphate <=> 3-(Imidazol-4-yl)-2-oxopropyl phosphate. D-erythro-1-(Imidazol-4-yl)glycerol 3-phosphate <=> 3-(Imidazol-4-yl)-2-oxopropyl phosphate + H2O (R03457, EC 4.2.1.19). Catalysed by imidazoleglycerol-phosphate dehydratase: hisB (NMBM04240196_0645).
7) 3-(Imidazol-4-yl)-2-oxopropyl phosphate <=> L-Histidinol phosphate. L-Histidinol phosphate + 2-Oxoglutarate <=> 3-(Imidazol-4-yl)-2-oxopropyl phosphate + L-Glutamate (R03243, EC 2.6.1.9). Catalysed by histidinol-phosphate aminotransferase: hisC (NMBM04240196_0646).
8) L-Histidinol phosphate <=> L-Histidinol. Reaction R03013. No gene is listed for this step.
9) L-Histidinol <=> L-Histidinal. L-Histidinol + NAD+ <=> L-Histidinal + NADH + H+ (R03012, EC 1.1.1.23). Catalysed by histidinol dehydrogenase: hisD (NMBM04240196_0647).
10) L-Histidinal <=> L-Histidine. L-Histidinal + H2O + NAD+ <=> L-Histidine + NADH + H+ (R01163, EC 1.1.1.23). Catalysed by histidinol dehydrogenase: hisD.

Heme biosynthesis, plants and bacteria, glutamate => heme (module M00121, complete in this genome)
1) L-Glutamate <=> L-Glutamyl-tRNA(Glu). tRNA(Glu) + L-Glutamate + ATP <=> L-Glutamyl-tRNA(Glu) + Diphosphate + AMP (R05578, EC 6.1.1.17). Catalysed by glutamyl-tRNA synthetase: gltX (NMBM04240196_0003).
2) L-Glutamyl-tRNA(Glu) <=> (S)-4-Amino-5-oxopentanoate. L-Glutamyl-tRNA(Glu) + NADPH + H+ <=> (S)-4-Amino-5-oxopentanoate + tRNA(Glu) + NADP+ (R04109, EC 1.2.1.70). Catalysed by glutamyl-tRNA reductase: hemA (NMBM04240196_1589).
3) (S)-4-Amino-5-oxopentanoate <=> 5-Aminolevulinate. 5-Aminolevulinate <=> (S)-4-Amino-5-oxopentanoate (R02272, EC 5.4.3.8). Catalysed by glutamate-1-semialdehyde 2,1-aminomutase: hemL (NMBM04240196_1803).
4) 5-Aminolevulinate <=> Porphobilinogen. 2 5-Aminolevulinate <=> Porphobilinogen + 2 H2O (R00036, EC 4.2.1.24). Catalysed by porphobilinogen synthase: hemB (NMBM04240196_1364).
5) Porphobilinogen <=> Hydroxymethylbilane. 4 Porphobilinogen + H2O <=> Hydroxymethylbilane + 4 Ammonia (R00084, EC 2.5.1.61). Catalysed by hydroxymethylbilane synthase: hemC (NMBM04240196_1626).
6) Hydroxymethylbilane <=> Uroporphyrinogen III. Hydroxymethylbilane <=> Uroporphyrinogen III + H2O (R03165, EC 4.2.1.75). Catalysed by uroporphyrinogen-III synthase: hemD (NMBM04240196_1387).
7) Uroporphyrinogen III <=> Coproporphyrinogen III. Uroporphyrinogen III <=> Coproporphyrinogen III + 4 CO2 (R03197, EC 4.1.1.37). Catalysed by uroporphyrinogen decarboxylase: hemE (NMBM04240196_1383).
8) Coproporphyrinogen III <=> Protoporphyrinogen IX. Coproporphyrinogen III + 2 S-Adenosyl-L-methionine <=> Protoporphyrinogen IX + 2 CO2 + 2 L-Methionine + 2 5'-Deoxyadenosine (R06895, EC 1.3.98.3). Catalysed by oxygen-independent coproporphyrinogen III oxidase: hemN (NMBM04240196_0389).
9) Protoporphyrinogen IX => Protoporphyrin. Protoporphyrinogen IX + 3 Acceptor <=> Protoporphyrin + 3 Reduced acceptor (R12605, EC 1.3.99.-). Catalysed by protoporphyrinogen IX oxidase: NMBM04240196_0318.
10) Protoporphyrin <=> Heme. Protoporphyrin + Fe2+ <=> Heme + 2 H+ (R00310, EC 4.98.1.1). Catalysed by protoporphyrin/coproporphyrin ferrochelatase: hemH (NMBM04240196_1449).

Siroheme biosynthesis, glutamyl-tRNA => siroheme (module M00846, complete in this genome)
1) L-Glutamyl-tRNA(Glu) <=> (S)-4-Amino-5-oxopentanoate. Reaction R04109 (hemA), as in step 2 of module M00121.
2) (S)-4-Amino-5-oxopentanoate <=> 5-Aminolevulinate. Reaction R02272 (hemL), as in step 3 of module M00121.
3) 5-Aminolevulinate <=> Porphobilinogen. Reaction R00036 (hemB), as in step 4 of module M00121.
4) Porphobilinogen <=> Hydroxymethylbilane. Reaction R00084 (hemC), as in step 5 of module M00121.
5) Hydroxymethylbilane <=> Uroporphyrinogen III. Reaction R03165 (hemD), as in step 6 of module M00121.
6) Uroporphyrinogen III <=> Precorrin 2. 2 S-Adenosyl-L-methionine + Uroporphyrinogen III <=> 2 S-Adenosyl-L-homocysteine + Precorrin 2 (R03194, EC 2.1.1.107). Catalysed by uroporphyrin-III C-methyltransferase / precorrin-2 dehydrogenase / sirohydrochlorin ferrochelatase: cysG (NMBM04240196_1007); uroporphyrin-III C-methyltransferase: NMBM04240196_1386.
7) Precorrin 2 <=> Sirohydrochlorin. Precorrin 2 + NAD+ <=> Sirohydrochlorin + NADH + H+ (R03947, EC 1.3.1.76). Catalysed by uroporphyrin-III C-methyltransferase / precorrin-2 dehydrogenase / sirohydrochlorin ferrochelatase: cysG.
8) Sirohydrochlorin <=> Siroheme. Siroheme + 2 H+ <=> Fe2+ + Sirohydrochlorin (R02864, EC 4.99.1.4). Catalysed by uroporphyrin-III C-methyltransferase / precorrin-2 dehydrogenase / sirohydrochlorin ferrochelatase: cysG.

Shikimate pathway, phosphoenolpyruvate + erythrose-4P => chorismate (module M00022, complete in this genome)
1) Phosphoenolpyruvate + D-Erythrose 4-phosphate <=> 2-Dehydro-3-deoxy-D-arabino-heptonate 7-phosphate. Phosphoenolpyruvate + D-Erythrose 4-phosphate + H2O <=> 2-Dehydro-3-deoxy-D-arabino-heptonate 7-phosphate + Orthophosphate (R01826, EC 2.5.1.54). Catalysed by 3-deoxy-7-phosphoheptulonate synthase: aroG (NMBM04240196_0315).
2) 2-Dehydro-3-deoxy-D-arabino-heptonate 7-phosphate <=> 3-Dehydroquinate. 2-Dehydro-3-deoxy-D-arabino-heptonate 7-phosphate <=> 3-Dehydroquinate + Orthophosphate (R03083, EC 4.2.3.4). Catalysed by 3-dehydroquinate synthase: aroB (NMBM04240196_1756).
3) 3-Dehydroquinate <=> 3-Dehydroshikimate. 3-Dehydroquinate <=> 3-Dehydroshikimate + H2O (R03084, EC 4.2.1.10). Catalysed by 3-dehydroquinate dehydratase I: aroD (NMBM04240196_0770).
4) 3-Dehydroshikimate <=> Shikimate. Shikimate + NADP+ <=> 3-Dehydroshikimate + NADPH + H+ (R02413, EC 1.1.1.25). Catalysed by shikimate dehydrogenase: aroE (NMBM04240196_0366).
5) Shikimate <=> Shikimate 3-phosphate. ATP + Shikimate <=> ADP + Shikimate 3-phosphate (R02412, EC 2.7.1.71). Catalysed by shikimate kinase: aroK (NMBM04240196_1755).
6) Shikimate 3-phosphate <=> 5-O-(1-Carboxyvinyl)-3-phosphoshikimate. Phosphoenolpyruvate + Shikimate 3-phosphate <=> Orthophosphate + 5-O-(1-Carboxyvinyl)-3-phosphoshikimate (R03460, EC 2.5.1.19). Catalysed by 3-phosphoshikimate 1-carboxyvinyltransferase: aroA (NMBM04240196_0785).
7) 5-O-(1-Carboxyvinyl)-3-phosphoshikimate <=> Chorismate. 5-O-(1-Carboxyvinyl)-3-phosphoshikimate <=> Chorismate + Orthophosphate (R01714, EC 4.2.3.5). Catalysed by chorismate synthase: aroC (NMBM04240196_0551).

Tryptophan biosynthesis, chorismate => tryptophan (module M00023, complete in this genome)
1) Chorismate <=> Anthranilate. Chorismate + Ammonia <=> Anthranilate + Pyruvate + H2O (R00985, EC 4.1.3.27). Catalysed by anthranilate synthase component I: trpE (NMBM04240196_1139); anthranilate synthase component II: pabA (NMBM04240196_1197). Alternatively: Chorismate + L-Glutamine <=> Anthranilate + Pyruvate + L-Glutamate (R00986, EC 4.1.3.27). Catalysed by anthranilate synthase component I: trpE; anthranilate synthase component II: pabA.
2) Anthranilate <=> N-(5-Phospho-D-ribosyl)anthranilate. N-(5-Phospho-D-ribosyl)anthranilate + Diphosphate <=> Anthranilate + 5-Phospho-alpha-D-ribose 1-diphosphate (R01073, EC 2.4.2.18). Catalysed by anthranilate phosphoribosyltransferase: trpD (NMBM04240196_1196).
3) N-(5-Phospho-D-ribosyl)anthranilate <=> 1-(2-Carboxyphenylamino)-1-deoxy-D-ribulose 5-phosphate (R03509, EC 5.3.1.24). Catalysed by phosphoribosylanthranilate isomerase: trpF (NMBM04240196_1478).
4) 1-(2-Carboxyphenylamino)-1-deoxy-D-ribulose 5-phosphate <=> Indoleglycerol phosphate. 1-(2-Carboxyphenylamino)-1-deoxy-D-ribulose 5-phosphate <=> Indoleglycerol phosphate + CO2 + H2O (R03508, EC 4.1.1.48). Catalysed by indole-3-glycerol phosphate synthase: trpC (NMBM04240196_0282).
5) Indoleglycerol phosphate <=> L-Tryptophan. L-Serine + Indoleglycerol phosphate <=> L-Tryptophan + D-Glyceraldehyde 3-phosphate + H2O (R02722, EC 4.2.1.20). Catalysed by tryptophan synthase alpha chain: trpA (NMBM04240196_1489); tryptophan synthase beta chain: trpB (NMBM04240196_1467).

Threonine biosynthesis, aspartate => homoserine => threonine (module M00018, complete in this genome)
1) L-Aspartate <=> 4-Phospho-L-aspartate. ATP + L-Aspartate <=> ADP + 4-Phospho-L-aspartate (R00480, EC 2.7.2.4). Catalysed by aspartate kinase: lysC (NMBM04240196_0719).
2) 4-Phospho-L-aspartate <=> L-Aspartate 4-semialdehyde. L-Aspartate 4-semialdehyde + Orthophosphate + NADP+ <=> 4-Phospho-L-aspartate + NADPH + H+ (R02291, EC 1.2.1.11). Catalysed by aspartate-semialdehyde dehydrogenase: asd (NMBM04240196_2022).
3) L-Aspartate 4-semialdehyde <=> L-Homoserine. L-Homoserine + NAD+ <=> L-Aspartate 4-semialdehyde + NADH + H+ (R01773, EC 1.1.1.3). Catalysed by homoserine dehydrogenase: hom (NMBM04240196_0976). Alternatively: L-Homoserine + NADP+ <=> L-Aspartate 4-semialdehyde + NADPH + H+ (R01775, EC 1.1.1.3). Catalysed by homoserine dehydrogenase: hom.
4) L-Homoserine <=> O-Phospho-L-homoserine. ATP + L-Homoserine <=> ADP + O-Phospho-L-homoserine (R01771, EC 2.7.1.39). Catalysed by homoserine kinase type II: thrB (NMBM04240196_1971).
5) O-Phospho-L-homoserine <=> L-Threonine. O-Phospho-L-homoserine + H2O <=> L-Threonine + Orthophosphate (R01466, EC 4.2.3.1). Catalysed by threonine synthase: thrC (NMBM04240196_1115).

Leucine biosynthesis, 2-oxoisovalerate => 2-oxoisocaproate (module M00432, complete in this genome)
1) 3-Methyl-2-oxobutanoic acid + Acetyl-CoA <=> alpha-Isopropylmalate. alpha-Isopropylmalate + CoA <=> Acetyl-CoA + 3-Methyl-2-oxobutanoic acid + H2O (R01213, EC 2.3.3.13). Catalysed by 2-isopropylmalate synthase: leuA (NMBM04240196_1093).
2) alpha-Isopropylmalate <=> (2R,3S)-3-Isopropylmalate. alpha-Isopropylmalate <=> 2-Isopropylmaleate + H2O (R03968, EC 4.2.1.33). Catalysed by 3-isopropylmalate/(R)-2-methylmalate dehydratase large subunit: leuC (NMBM04240196_1124); 3-isopropylmalate/(R)-2-methylmalate dehydratase small subunit: leuD (NMBM04240196_1126). Then: (2R,3S)-3-Isopropylmalate <=> 2-Isopropylmaleate + H2O (R04001, EC 4.2.1.33). Catalysed by 3-isopropylmalate/(R)-2-methylmalate dehydratase large subunit: leuC; 3-isopropylmalate/(R)-2-methylmalate dehydratase small subunit: leuD.
3) (2R,3S)-3-Isopropylmalate => 4-Methyl-2-oxopentanoate. (2R,3S)-3-Isopropylmalate + NAD+ <=> (2S)-2-Isopropyl-3-oxosuccinate + NADH + H+ (R04426, EC 1.1.1.85). Catalysed by 3-isopropylmalate dehydrogenase: leuB (NMBM04240196_1129). Then: 4-Methyl-2-oxopentanoate + CO2 <=> (2S)-2-Isopropyl-3-oxosuccinate (R01652). Non-enzymatic.

dTDP-L-Rha biosynthesis, Glc-1P => dTDP-L-Rha (module M00793, complete in this genome)
1) D-Glucose 1-phosphate <=> dTDP-glucose. dTTP + D-Glucose 1-phosphate <=> Diphosphate + dTDP-glucose (R02328, EC 2.7.7.24). Catalysed by glucose-1-phosphate thymidylyltransferase: rfbA1 (NMBM04240196_0069), rfbA2 (NMBM04240196_0087).
2) dTDP-glucose <=> dTDP-4-oxo-6-deoxy-D-glucose. dTDP-glucose <=> dTDP-4-oxo-6-deoxy-D-glucose + H2O (R06513, EC 4.2.1.46). Catalysed by dTDP-glucose 4,6-dehydratase: rfbB1 (NMBM04240196_0070), rfbB2 (NMBM04240196_0086).
3) dTDP-4-oxo-6-deoxy-D-glucose <=> dTDP-4-dehydro-beta-L-rhamnose (R06514, EC 5.1.3.13). Catalysed by dTDP-4-dehydrorhamnose 3,5-epimerase: rfbC1 (NMBM04240196_0068), rfbC2 (NMBM04240196_0090).
4) dTDP-4-dehydro-beta-L-rhamnose <=> dTDP-L-rhamnose. dTDP-L-rhamnose + NADP+ <=> dTDP-4-dehydro-beta-L-rhamnose + NADPH + H+ (R02777, EC 1.1.1.133). Catalysed by dTDP-4-dehydrorhamnose reductase: rfbD (NMBM04240196_1408).

Phenylalanine biosynthesis, chorismate => phenylpyruvate => phenylalanine (module M00024, complete in this genome)
1) Chorismate <=> Prephenate (R01715, EC 5.4.99.5). Catalysed by chorismate mutase / prephenate dehydratase: pheA (NMBM04240196_0452).
2) Prephenate <=> Phenylpyruvate. Prephenate <=> Phenylpyruvate + H2O + CO2 (R01373, EC 4.2.1.51). Catalysed by chorismate mutase / prephenate dehydratase: pheA.
3) Phenylpyruvate <=> L-Phenylalanine. L-Phenylalanine + 2-Oxoglutarate <=> Phenylpyruvate + L-Glutamate (R00694, EC 2.6.1.1, 2.6.1.57, 2.6.1.9). Catalysed by aspartate aminotransferase: aspC (NMBM04240196_1625); histidinol-phosphate aminotransferase: hisC; aromatic-amino-acid transaminase: tyrB (NMBM04240196_0553).

Cysteine biosynthesis, serine => cysteine (module M00021, complete in this genome)
1) L-Serine <=> O-Acetyl-L-serine. L-Serine + Acetyl-CoA <=> O-Acetyl-L-serine + CoA (R00586, EC 2.3.1.30). Catalysed by serine O-acetyltransferase: cysE (NMBM04240196_1606).
2) O-Acetyl-L-serine + Hydrogen sulfide <=> L-Cysteine. O-Acetyl-L-serine + Hydrogen sulfide <=> L-Cysteine + Acetate (R00897, EC 2.5.1.47). Catalysed by cysteine synthase: cysK (NMBM04240196_1401).

Riboflavin biosynthesis, plants and bacteria, GTP => riboflavin/FMN/FAD (module M00125, partly present)
1) GTP <=> 2,5-Diamino-6-(5-phospho-D-ribosylamino)pyrimidin-4(3H)-one. GTP + 4 H2O <=> Formate + 2,5-Diamino-6-(5-phospho-D-ribosylamino)pyrimidin-4(3H)-one + 2 Orthophosphate (R00425, EC 3.5.4.25). Catalysed by GTP cyclohydrolase II: ribA (NMBM04240196_0948); 3,4-dihydroxy 2-butanone 4-phosphate synthase / GTP cyclohydrolase II: ribB (NMBM04240196_0945).
2) 2,5-Diamino-6-(5-phospho-D-ribosylamino)pyrimidin-4(3H)-one <=> 5-Amino-6-(5'-phosphoribosylamino)uracil. 2,5-Diamino-6-(5-phospho-D-ribosylamino)pyrimidin-4(3H)-one + H2O <=> 5-Amino-6-(5'-phosphoribosylamino)uracil + Ammonia (R03459, EC 3.5.4.26). Catalysed by diaminohydroxyphosphoribosylaminopyrimidine deaminase / 5-amino-6-(5-phosphoribosylamino)uracil reductase: ribD (NMBM04240196_1759).
3) 5-Amino-6-(5'-phosphoribosylamino)uracil <=> 5-Amino-6-(5'-phospho-D-ribitylamino)uracil. 5-Amino-6-(5'-phospho-D-ribitylamino)uracil + NADP+ <=> 5-Amino-6-(5'-phosphoribosylamino)uracil + NADPH + H+ (R03458, EC 1.1.1.193). Catalysed by diaminohydroxyphosphoribosylaminopyrimidine deaminase / 5-amino-6-(5-phosphoribosylamino)uracil reductase: ribD.
4) 5-Amino-6-(5'-phospho-D-ribitylamino)uracil <=> 5-Amino-6-(1-D-ribitylamino)uracil. Reaction R07280. No gene is listed for this step.
5) New starting compound: D-Ribulose 5-phosphate <=> L-3,4-Dihydroxybutan-2-one 4-phosphate. D-Ribulose 5-phosphate <=> L-3,4-Dihydroxybutan-2-one 4-phosphate + Formate (R07281, EC 4.1.99.12). Catalysed by 3,4-dihydroxy 2-butanone 4-phosphate synthase / GTP cyclohydrolase II: ribB.
6) 5-Amino-6-(1-D-ribitylamino)uracil + L-3,4-Dihydroxybutan-2-one 4-phosphate <=> 6,7-Dimethyl-8-(D-ribityl)lumazine. 5-Amino-6-(1-D-ribitylamino)uracil + L-3,4-Dihydroxybutan-2-one 4-phosphate <=> 6,7-Dimethyl-8-(D-ribityl)lumazine + 2 H2O + Orthophosphate (R04457, EC 2.5.1.78). Catalysed by 6,7-dimethyl-8-ribityllumazine synthase: ribH (NMBM04240196_1482).
7) 6,7-Dimethyl-8-(D-ribityl)lumazine <=> Riboflavin. 2 6,7-Dimethyl-8-(D-ribityl)lumazine <=> Riboflavin + 5-Amino-6-(1-D-ribitylamino)uracil (R00066, EC 2.5.1.9). Catalysed by riboflavin synthase: ribE (NMBM04240196_0956).
8) Riboflavin <=> FMN. ATP + Riboflavin <=> ADP + FMN (R00549, EC 2.7.1.26). Catalysed by riboflavin kinase / FMN adenylyltransferase: ribF (NMBM04240196_1776).
9) FMN <=> FAD. ATP + FMN <=> Diphosphate + FAD (R00161, EC 2.7.7.2). Catalysed by riboflavin kinase / FMN adenylyltransferase: ribF.

C5 isoprenoid biosynthesis, non-mevalonate pathway (module M00096, partly present)
1) D-Glyceraldehyde 3-phosphate + Pyruvate <=> 1-Deoxy-D-xylulose 5-phosphate. Pyruvate + D-Glyceraldehyde 3-phosphate <=> 1-Deoxy-D-xylulose 5-phosphate + CO2 (R05636, EC 2.2.1.7). Catalysed by 1-deoxy-D-xylulose-5-phosphate synthase: dxs (NMBM04240196_1805).
2) 1-Deoxy-D-xylulose 5-phosphate <=> 2-C-Methyl-D-erythritol 4-phosphate. 2-C-Methyl-D-erythritol 4-phosphate + NADP+ <=> 1-Deoxy-D-xylulose 5-phosphate + NADPH + H+ (R05688, EC 1.1.1.267). Catalysed by 1-deoxy-D-xylulose-5-phosphate reductoisomerase: dxr (NMBM04240196_0191).
3) 2-C-Methyl-D-erythritol 4-phosphate <=> 4-(Cytidine 5'-diphospho)-2-C-methyl-D-erythritol. 2-C-Methyl-D-erythritol 4-phosphate + CTP <=> 4-(Cytidine 5'-diphospho)-2-C-methyl-D-erythritol + Diphosphate (R05633, EC 2.7.7.60). Catalysed by 2-C-methyl-D-erythritol 4-phosphate cytidylyltransferase: ispD (NMBM04240196_0707).
4) 4-(Cytidine 5'-diphospho)-2-C-methyl-D-erythritol <=> 2-Phospho-4-(cytidine 5'-diphospho)-2-C-methyl-D-erythritol. 4-(Cytidine 5'-diphospho)-2-C-methyl-D-erythritol + ATP <=> 2-Phospho-4-(cytidine 5'-diphospho)-2-C-methyl-D-erythritol + ADP (R05634, EC 2.7.1.148). Catalysed by 4-diphosphocytidyl-2-C-methyl-D-erythritol kinase: ispE (NMBM04240196_1290).
5) 2-Phospho-4-(cytidine 5'-diphospho)-2-C-methyl-D-erythritol <=> 2-C-Methyl-D-erythritol 2,4-cyclodiphosphate. 2-Phospho-4-(cytidine 5'-diphospho)-2-C-methyl-D-erythritol <=> 2-C-Methyl-D-erythritol 2,4-cyclodiphosphate + CMP (R05637, EC 4.6.1.12). Catalysed by 2-C-methyl-D-erythritol 2,4-cyclodiphosphate synthase: ispF (NMBM04240196_0708).
6) 2-C-Methyl-D-erythritol 2,4-cyclodiphosphate <=> 1-Hydroxy-2-methyl-2-butenyl 4-diphosphate. 2-C-Methyl-D-erythritol 2,4-cyclodiphosphate + 2 Reduced ferredoxin <=> 1-Hydroxy-2-methyl-2-butenyl 4-diphosphate + H2O + 2 Oxidized ferredoxin (R08689, EC 1.17.7.1). Catalysed by (E)-4-hydroxy-3-methylbut-2-enyl-diphosphate synthase: ispG (NMBM04240196_0892). Alternatively: 1-Hydroxy-2-methyl-2-butenyl 4-diphosphate + H2O + Oxidized flavodoxin <=> 2-C-Methyl-D-erythritol 2,4-cyclodiphosphate + Reduced flavodoxin (R10859, EC 1.17.7.3). Catalysed by (E)-4-hydroxy-3-methylbut-2-enyl-diphosphate synthase: ispG.
7) 1-Hydroxy-2-methyl-2-butenyl 4-diphosphate <=> Isopentenyl diphosphate. 1-Hydroxy-2-methyl-2-butenyl 4-diphosphate + 2 Reduced ferredoxin + 2 H+ <=> Isopentenyl diphosphate + 2 Oxidized ferredoxin + H2O (R05884, EC 1.17.7.4). Catalysed by 4-hydroxy-3-methylbut-2-en-1-yl diphosphate reductase: ispH (NMBM04240196_1773).
8) Isopentenyl diphosphate <=> Dimethylallyl diphosphate. Reaction R01123. No gene is listed for this step.

Lysine biosynthesis, DAP aminotransferase pathway, aspartate => lysine (module M00527, partly present)
1) L-Aspartate <=> 4-Phospho-L-aspartate. Reaction R00480 (lysC), as in step 1 of module M00018.
2) 4-Phospho-L-aspartate <=> L-Aspartate 4-semialdehyde. Reaction R02291 (asd), as in step 2 of module M00018.
3) L-Aspartate 4-semialdehyde <=> (2S,4S)-4-Hydroxy-2,3,4,5-tetrahydrodipicolinate. L-Aspartate 4-semialdehyde + Pyruvate <=> (2S,4S)-4-Hydroxy-2,3,4,5-tetrahydrodipicolinate + H2O (R10147, EC 4.3.3.7). Catalysed by 4-hydroxy-tetrahydrodipicolinate synthase: dapA (NMBM04240196_1231).
4) (2S,4S)-4-Hydroxy-2,3,4,5-tetrahydrodipicolinate <=> 2,3,4,5-Tetrahydrodipicolinate. 2,3,4,5-Tetrahydrodipicolinate + NAD+ + H2O <=> (2S,4S)-4-Hydroxy-2,3,4,5-tetrahydrodipicolinate + NADH + H+ (R04198, EC 1.17.1.8). Catalysed by 4-hydroxy-tetrahydrodipicolinate reductase: dapB (NMBM04240196_0208). Alternatively: 2,3,4,5-Tetrahydrodipicolinate + NADP+ + H2O <=> (2S,4S)-4-Hydroxy-2,3,4,5-tetrahydrodipicolinate + NADPH + H+ (R04199, EC 1.17.1.8). Catalysed by 4-hydroxy-tetrahydrodipicolinate reductase: dapB.
5) 2,3,4,5-Tetrahydrodipicolinate <=> LL-2,6-Diaminoheptanedioate. Reaction R07613. No gene is listed for this step.
6) LL-2,6-Diaminoheptanedioate <=> meso-2,6-Diaminoheptanedioate (R02735, EC 5.1.1.7). Catalysed by diaminopimelate epimerase: dapF (NMBM04240196_1403).
7) meso-2,6-Diaminoheptanedioate <=> L-Lysine. meso-2,6-Diaminoheptanedioate <=> L-Lysine + CO2 (R00451, EC 4.1.1.20). Catalysed by diaminopimelate decarboxylase: lysA (NMBM04240196_1913).

Ubiquinone biosynthesis, prokaryotes, chorismate (+ polyprenyl-PP) => ubiquinol (module M00117, partly present)
1) Chorismate <=> 4-Hydroxybenzoate. 4-Hydroxybenzoate + Pyruvate <=> Chorismate (R01302, EC 4.1.3.40). Catalysed by chorismate lyase: ubiC (NMBM04240196_1430).
2) 4-Hydroxybenzoate + all-trans-Polyprenyl diphosphate <=> 4-Hydroxy-3-polyprenylbenzoate. all-trans-Polyprenyl diphosphate + 4-Hydroxybenzoate <=> 4-Hydroxy-3-polyprenylbenzoate + Diphosphate (R05000, EC 2.5.1.39). Catalysed by 4-hydroxybenzoate polyprenyltransferase: ubiA (NMBM04240196_1429).
3) 4-Hydroxy-3-polyprenylbenzoate <=> 2-Polyprenylphenol. 2-Polyprenylphenol + CO2 <=> 4-Hydroxy-3-polyprenylbenzoate (R04985, EC 4.1.1.98). Catalysed by 4-hydroxy-3-polyprenylbenzoate decarboxylase: ubiD (NMBM04240196_0537); flavin prenyltransferase: ubiX (NMBM04240196_1881).
4) 2-Polyprenylphenol <=> 2-Polyprenyl-6-hydroxyphenol. Reaction R08768. No gene is listed for this step.
5) 2-Polyprenyl-6-hydroxyphenol <=> 2-Polyprenyl-6-methoxyphenol. 2-Polyprenyl-6-hydroxyphenol + S-Adenosyl-L-methionine <=> 2-Polyprenyl-6-methoxyphenol + S-Adenosyl-L-homocysteine (R08769, EC 2.1.1.222). Catalysed by 2-polyprenyl-6-hydroxyphenyl methylase / 3-demethylubiquinone-9 3-methyltransferase: ubiG (NMBM04240196_1972).
6) 2-Polyprenyl-6-methoxyphenol <=> 2-Methoxy-6-all-trans-polyprenyl-1,4-benzoquinol. Reaction R12658. No gene is listed for this step.
7) 2-Methoxy-6-all-trans-polyprenyl-1,4-benzoquinol <=> 5-Methoxy-2-methyl-3-(all-trans-polyprenyl)benzene-1,4-diol. S-Adenosyl-L-methionine + 2-Methoxy-6-all-trans-polyprenyl-1,4-benzoquinol <=> S-Adenosyl-L-homocysteine + 5-Methoxy-2-methyl-3-(all-trans-polyprenyl)benzene-1,4-diol (R09737, EC 2.1.1.201). Catalysed by demethylmenaquinone methyltransferase / 2-methoxy-6-polyprenyl-1,4-benzoquinol methylase: ubiE (NMBM04240196_1418).
8) 5-Methoxy-2-methyl-3-(all-trans-polyprenyl)benzene-1,4-diol <=> 3-Demethylubiquinol. Reaction R12067. No gene is listed for this step.
9) 3-Demethylubiquinol <=> Ubiquinol. S-Adenosyl-L-methionine + 3-Demethylubiquinol <=> S-Adenosyl-L-homocysteine + Ubiquinol (R12657, EC 2.1.1.64). Catalysed by 2-polyprenyl-6-hydroxyphenyl methylase / 3-demethylubiquinone-9 3-methyltransferase: ubiG.

Ornithine-ammonia cycle (module M00978, partly present)
1) Ammonia <=> L-Glutamine. ATP + L-Glutamate + Ammonia <=> ADP + Orthophosphate + L-Glutamine (R00253, EC 6.3.1.2). Catalysed by glutamine synthetase: glnA (NMBM04240196_0369).
2) L-Glutamine <=> Carbamoyl phosphate. 2 ATP + L-Glutamine + HCO3- + H2O <=> 2 ADP + Orthophosphate + L-Glutamate + Carbamoyl phosphate (R00575, EC 6.3.5.5). Catalysed by carbamoyl-phosphate synthase large subunit: carB (NMBM04240196_1795); carbamoyl-phosphate synthase small subunit: carA (NMBM04240196_1789).
3) Carbamoyl phosphate <=> L-Citrulline. Carbamoyl phosphate + L-Ornithine <=> Orthophosphate + L-Citrulline (R01398, EC 2.1.3.3). Catalysed by ornithine carbamoyltransferase: argF (NMBM04240196_0656).
4) L-Citrulline <=> N-(L-Arginino)succinate. ATP + L-Citrulline + L-Aspartate <=> AMP + Diphosphate + N-(L-Arginino)succinate (R01954, EC 6.3.4.5). Catalysed by argininosuccinate synthase: argG (NMBM04240196_2068).
5) N-(L-Arginino)succinate <=> L-Arginine. N-(L-Arginino)succinate <=> Fumarate + L-Arginine (R01086, EC 4.3.2.1). Catalysed by argininosuccinate lyase: argH (NMBM04240196_1530).
6) L-Arginine <=> CO2 + Ammonia. Reaction R13308. No gene is listed for this step.

Pantothenate biosynthesis, valine/L-aspartate => pantothenate (module M00119, partly present)
1) L-Valine <=> 3-Methyl-2-oxobutanoic acid. Reaction R01214 (ilvE), as in step 5 of module M00019.
2) 3-Methyl-2-oxobutanoic acid <=> 2-Dehydropantoate. 5,10-Methylenetetrahydrofolate + 3-Methyl-2-oxobutanoic acid + H2O <=> Tetrahydrofolate + 2-Dehydropantoate (R01226, EC 2.1.2.11). Catalysed by 3-methyl-2-oxobutanoate hydroxymethyltransferase: panB (NMBM04240196_1294).
3) 2-Dehydropantoate <=> (R)-Pantoate. Reaction R02472. No gene is listed for this step.
4) New starting compound: L-Aspartate <=> beta-Alanine. L-Aspartate <=> beta-Alanine + CO2 (R00489, EC 4.1.1.11). Catalysed by aspartate 1-decarboxylase: panD (NMBM04240196_0919).
5) (R)-Pantoate + beta-Alanine <=> Pantothenate. ATP + (R)-Pantoate + beta-Alanine <=> AMP + Diphosphate + Pantothenate (R02473, EC 6.3.2.1). Catalysed by pantoate--beta-alanine ligase: panC (NMBM04240196_1293).

C10-C20 isoprenoid biosynthesis, bacteria (module M00364, partly present)
1) Dimethylallyl diphosphate + Isopentenyl diphosphate <=> Geranyl diphosphate. Dimethylallyl diphosphate + Isopentenyl diphosphate <=> Diphosphate + Geranyl diphosphate (R01658, EC 2.5.1.1). Catalysed by farnesyl diphosphate synthase: ispA (NMBM04240196_0267).
2) Geranyl diphosphate + Isopentenyl diphosphate <=> trans,trans-Farnesyl diphosphate. Geranyl diphosphate + Isopentenyl diphosphate <=> Diphosphate + trans,trans-Farnesyl diphosphate (R02003, EC 2.5.1.10). Catalysed by farnesyl diphosphate synthase: ispA.
3) trans,trans-Farnesyl diphosphate + Isopentenyl diphosphate <=> Geranylgeranyl diphosphate. Reaction R02061. No gene is listed for this step.

Further reactions
Geranylgeranyl diphosphate <=> Prephytoene diphosphate. 2 Geranylgeranyl diphosphate <=> Diphosphate + Prephytoene diphosphate (R02065, EC 2.5.1.32). Catalysed by 15-cis-phytoene synthase: NMBM04240196_1031.
Prephytoene diphosphate <=> 15-cis-Phytoene. Prephytoene diphosphate <=> Diphosphate + 15-cis-Phytoene (R04218, EC 2.5.1.32). Catalysed by 15-cis-phytoene synthase: NMBM04240196_1031.
trans-Anhydromevalonate 5-phosphate <=> Isopentenyl phosphate. trans-Anhydromevalonate 5-phosphate <=> Isopentenyl phosphate + CO2 (R12895, EC 4.1.1.126). Catalysed by flavin prenyltransferase: ubiX.
2-Phosphoglycolate <=> Glycolate. 2-Phosphoglycolate + H2O <=> Glycolate + Orthophosphate (R01334, EC 3.1.3.18). Catalysed by phosphoglycolate phosphatase: gph (NMBM04240196_0732), NMBM04240196_1772.
Hydrogen peroxide <=> Oxygen. 2 Hydrogen peroxide <=> Oxygen + 2 H2O (R00009, EC 1.11.1.6). Catalysed by catalase: katA (NMBM04240196_0225).
Glycine <=> L-Serine. 5,10-Methylenetetrahydrofolate + Glycine + H2O <=> Tetrahydrofolate + L-Serine (R00945, EC 2.1.2.1). Catalysed by glycine hydroxymethyltransferase: glyA (NMBM04240196_1106).
Hydroxypyruvate <=> D-Glycerate. D-Glycerate + NAD+ <=> Hydroxypyruvate + NADH + H+ (R01388, EC 1.1.1.29). Catalysed by glycerate dehydrogenase: hprA (NMBM04240196_0025).
Glycine <=> Ammonia. Glycine + Tetrahydrofolate + NAD+ <=> 5,10-Methylenetetrahydrofolate + Ammonia + CO2 + NADH + H+ (R01221, EC 1.4.1.27). Catalysed by glycine cleavage system P protein (glycine dehydrogenase): gcvP (NMBM04240196_0556); dihydrolipoyl dehydrogenase: NMBM04240196_0863, NMBM04240196_1205, NMBM04240196_1214; glycine cleavage system T protein (aminomethyltransferase): gcvT (NMBM04240196_1591); glycine cleavage system H protein: gcvH (NMBM04240196_1590).
Demethylmenaquinol <=> Menaquinol. Demethylmenaquinol + S-Adenosyl-L-methionine <=> Menaquinol + S-Adenosyl-L-homocysteine (R09736, EC 2.1.1.163). Catalysed by demethylmenaquinone methyltransferase / 2-methoxy-6-polyprenyl-1,4-benzoquinol methylase: ubiE.
D-Mannose 6-phosphate <=> D-Mannose 1-phosphate (R01818, EC 5.4.2.8). Catalysed by phosphomannomutase / phosphoglucomutase: pgm (NMBM04240196_1374).
